Pathway: Metabolic pathways - Sulfurovum lithotrophicum (part 3 of 5)
KEGG pathway slh01100
Organism: Sulfurovum lithotrophicum (Prokaryotes > Bacteria > Campylobacterota > Sulfurovum)
The steps and any description are KEGG's general ones. This genome's genes are matched to them by orthology.

De novo purine biosynthesis, PRPP + glutamine => IMP (module M00048, partly present):
10) 1-(5'-Phosphoribosyl)-5-amino-4-imidazolecarboxamide <=> 1-(5'-Phosphoribosyl)-5-formamido-4-imidazolecarboxamide. 10-Formyltetrahydrofolate + 1-(5'-Phosphoribosyl)-5-amino-4-imidazolecarboxamide <=> Tetrahydrofolate + 1-(5'-Phosphoribosyl)-5-formamido-4-imidazolecarboxamide (R04560, EC 2.1.2.3). Catalysed by phosphoribosylaminoimidazolecarboxamide formyltransferase / IMP cyclohydrolase: YH65_07160.
11) 1-(5'-Phosphoribosyl)-5-formamido-4-imidazolecarboxamide <=> IMP. IMP + H2O <=> 1-(5'-Phosphoribosyl)-5-formamido-4-imidazolecarboxamide (R01127, EC 3.5.4.10). Catalysed by phosphoribosylaminoimidazolecarboxamide formyltransferase / IMP cyclohydrolase: YH65_07160.

Tetrahydrofolate biosynthesis, GTP => THF (module M00126, partly present):
1) GTP <=> Formamidopyrimidine nucleoside triphosphate. Reaction R00428 (YH65_00045, YH65_09365), as in step 1 of module M00988.
2) Formamidopyrimidine nucleoside triphosphate <=> 2,5-Diaminopyrimidine nucleoside triphosphate. Reaction R05046 (YH65_00045, YH65_09365), as in step 2 of module M00988.
3) 2,5-Diaminopyrimidine nucleoside triphosphate <=> 2,5-Diamino-6-(5'-triphosphoryl-3',4'-trihydroxy-2'-oxopentyl)-amino-4-oxopyrimidine. Reaction R05048 (YH65_00045, YH65_09365), as in step 3 of module M00988.
4) 2,5-Diamino-6-(5'-triphosphoryl-3',4'-trihydroxy-2'-oxopentyl)-amino-4-oxopyrimidine <=> 7,8-Dihydroneopterin 3'-triphosphate. Reaction R04639 (YH65_00045, YH65_09365), as in step 4 of module M00988.
5) 7,8-Dihydroneopterin 3'-triphosphate <=> Dihydroneopterin phosphate. Reaction R04638. No gene is listed for this step.
6) Dihydroneopterin phosphate <=> 7,8-Dihydroneopterin. Reaction R04621. No gene is listed for this step.
7) 7,8-Dihydroneopterin <=> 6-(Hydroxymethyl)-7,8-dihydropterin. 7,8-Dihydroneopterin <=> Glycolaldehyde + 6-(Hydroxymethyl)-7,8-dihydropterin (R03504, EC 4.1.2.25). Catalysed by 7,8-dihydroneopterin aldolase/epimerase/oxygenase: YH65_02090.
8) 6-(Hydroxymethyl)-7,8-dihydropterin <=> 6-Hydroxymethyl-7,8-dihydropterin diphosphate. ATP + 6-(Hydroxymethyl)-7,8-dihydropterin <=> AMP + 6-Hydroxymethyl-7,8-dihydropterin diphosphate (R03503, EC 2.7.6.3). Catalysed by 2-amino-4-hydroxy-6-hydroxymethyldihydropteridine diphosphokinase: YH65_03990.
9) From the product of step 7: 6-(Hydroxymethyl)-7,8-dihydropterin <=> Dihydropteroate. 6-(Hydroxymethyl)-7,8-dihydropterin + 4-Aminobenzoate <=> Dihydropteroate + H2O (R03066, EC 2.5.1.15). Catalysed by dihydropteroate synthase: YH65_08925.
10) From the product of step 8: 6-Hydroxymethyl-7,8-dihydropterin diphosphate <=> Dihydropteroate. 6-Hydroxymethyl-7,8-dihydropterin diphosphate + 4-Aminobenzoate <=> Diphosphate + Dihydropteroate (R03067, EC 2.5.1.15). Catalysed by dihydropteroate synthase: YH65_08925.
11) Dihydropteroate <=> Dihydrofolate. ATP + Dihydropteroate + L-Glutamate <=> ADP + Orthophosphate + Dihydrofolate (R02237, EC 6.3.2.12, 6.3.2.17). Catalysed by dihydrofolate synthase / folylpolyglutamate synthase: YH65_01975.
12) Dihydrofolate <=> Tetrahydrofolate. Reaction R00936 or R00939. No gene is listed for this step.

KDO2-lipid A biosynthesis, Raetz pathway, LpxL-LpxM type (module M00060, partly present):
1) UDP-N-acetyl-alpha-D-glucosamine <=> UDP-3-O-(3-hydroxytetradecanoyl)-N-acetylglucosamine. (3R)-3-Hydroxytetradecanoyl-[acyl-carrier protein] + UDP-N-acetyl-alpha-D-glucosamine <=> Acyl-carrier protein + UDP-3-O-(3-hydroxytetradecanoyl)-N-acetylglucosamine (R04567, EC 2.3.1.129). Catalysed by UDP-N-acetylglucosamine acyltransferase: YH65_04490.
2) UDP-3-O-(3-hydroxytetradecanoyl)-N-acetylglucosamine <=> UDP-3-O-(3-hydroxytetradecanoyl)-D-glucosamine. UDP-3-O-(3-hydroxytetradecanoyl)-N-acetylglucosamine + H2O <=> UDP-3-O-(3-hydroxytetradecanoyl)-D-glucosamine + Acetate (R04587, EC 3.5.1.108). Catalysed by UDP-3-O-[3-hydroxymyristoyl] N-acetylglucosamine deacetylase: YH65_02120.
3) UDP-3-O-(3-hydroxytetradecanoyl)-D-glucosamine <=> UDP-2,3-bis(3-hydroxytetradecanoyl)glucosamine. UDP-3-O-(3-hydroxytetradecanoyl)-D-glucosamine + (3R)-3-Hydroxytetradecanoyl-[acyl-carrier protein] <=> UDP-2,3-bis(3-hydroxytetradecanoyl)glucosamine + Acyl-carrier protein (R04550, EC 2.3.1.191). Catalysed by UDP-3-O-[3-hydroxymyristoyl] glucosamine N-acyltransferase: YH65_02965.
4) UDP-2,3-bis(3-hydroxytetradecanoyl)glucosamine <=> Lipid X. UDP-2,3-bis(3-hydroxytetradecanoyl)glucosamine + H2O <=> UMP + Lipid X (R04549, EC 3.6.1.54). Catalysed by UDP-2,3-diacylglucosamine hydrolase: YH65_06525.
5) UDP-2,3-bis(3-hydroxytetradecanoyl)glucosamine + Lipid X <=> Lipid A disaccharide. UDP-2,3-bis(3-hydroxytetradecanoyl)glucosamine + Lipid X <=> UDP + Lipid A disaccharide (R04606, EC 2.4.1.182). Catalysed by lipid-A-disaccharide synthase: YH65_04505.
6) Lipid A disaccharide <=> 2,3,2'3'-Tetrakis(3-hydroxytetradecanoyl)-D-glucosaminyl-1,6-beta-D-glucosamine 1,4'-bisphosphate. ATP + Lipid A disaccharide <=> ADP + 2,3,2'3'-Tetrakis(3-hydroxytetradecanoyl)-D-glucosaminyl-1,6-beta-D-glucosamine 1,4'-bisphosphate (R04657, EC 2.7.1.130). Catalysed by tetraacyldisaccharide 4'-kinase: YH65_03680.
7) 2,3,2'3'-Tetrakis(3-hydroxytetradecanoyl)-D-glucosaminyl-1,6-beta-D-glucosamine 1,4'-bisphosphate <=> 3-Deoxy-D-manno-octulosonyl-lipid IV(A). 2,3,2'3'-Tetrakis(3-hydroxytetradecanoyl)-D-glucosaminyl-1,6-beta-D-glucosamine 1,4'-bisphosphate + CMP-3-deoxy-D-manno-octulosonate <=> 3-Deoxy-D-manno-octulosonyl-lipid IV(A) + CMP (R04658, EC 2.4.99.12). Catalysed by 3-deoxy-D-manno-octulosonic-acid transferase: YH65_09355.
8) 3-Deoxy-D-manno-octulosonyl-lipid IV(A) <=> KDO2-lipid IVA. 3-Deoxy-D-manno-octulosonyl-lipid IV(A) + CMP-3-deoxy-D-manno-octulosonate <=> KDO2-lipid IVA + CMP (R05074, EC 2.4.99.13). Catalysed by 3-deoxy-D-manno-octulosonic-acid transferase: YH65_09355.
9) KDO2-lipid IVA <=> Lauroyl-KDO2-lipid IV(A). Dodecanoyl-[acyl-carrier protein] + KDO2-lipid IVA <=> Lauroyl-KDO2-lipid IV(A) + Acyl-carrier protein (R05146, EC 2.3.1.241). Catalysed by Kdo2-lipid IVA lauroyltransferase/acyltransferase: YH65_02235.
10) Lauroyl-KDO2-lipid IV(A) <=> KDO2-lipid A. Reaction R05075. No gene is listed for this step.

Glycolysis (Embden-Meyerhof pathway), glucose => pyruvate (module M00001, partly present):
1) alpha-D-Glucose <=> alpha-D-Glucose 6-phosphate. Reaction R01786 or R02189 or R09085. No gene is listed for this step.
2) alpha-D-Glucose 6-phosphate <=> D-Fructose 6-phosphate (R13199, EC 5.3.1.9). Catalysed by glucose-6-phosphate isomerase: YH65_02395.
3) D-Fructose 6-phosphate <=> D-Fructose 1,6-bisphosphate. Reaction R00756 (YH65_05315), as in step 3 of module M00345.
4) D-Fructose 1,6-bisphosphate <=> Glycerone phosphate + D-Glyceraldehyde 3-phosphate. Reaction R01068 (YH65_03040, YH65_05870), as in step 7 of module M00003.
5) Glycerone phosphate <=> D-Glyceraldehyde 3-phosphate. Reaction R01015 (YH65_00600), as in step 6 of module M00003.
6) D-Glyceraldehyde 3-phosphate <=> 3-Phospho-D-glyceroyl phosphate. Reaction R01061 (YH65_00590, YH65_05875, YH65_09760), as in step 5 of module M00003.
7) 3-Phospho-D-glyceroyl phosphate <=> 3-Phospho-D-glycerate. Reaction R01512 (pgk), as in step 4 of module M00003.
8) 3-Phospho-D-glycerate <=> 2-Phospho-D-glycerate. Reaction R01518 (gpmA, YH65_00665), as in step 3 of module M00003.
9) 2-Phospho-D-glycerate <=> Phosphoenolpyruvate. Reaction R00658 (eno, YH65_05880), as in step 2 of module M00003.
10) Phosphoenolpyruvate <=> Pyruvate. ATP + Pyruvate <=> ADP + Phosphoenolpyruvate (R00200, EC 2.7.1.40). Catalysed by pyruvate kinase: YH65_09045.

Methionine biosynthesis, aspartate => homoserine => methionine (module M00017, partly present):
1) L-Aspartate <=> 4-Phospho-L-aspartate. Reaction R00480 (YH65_08940), as in step 1 of module M00016.
2) 4-Phospho-L-aspartate <=> L-Aspartate 4-semialdehyde. Reaction R02291 (YH65_03755), as in step 2 of module M00016.
3) L-Aspartate 4-semialdehyde <=> L-Homoserine. Reaction R01773 (YH65_09920), as in step 3 of module M00018. Alternatively: Reaction R01775 (YH65_09920), as in step 3 of module M00018.
4) L-Homoserine <=> O-Succinyl-L-homoserine. Succinyl-CoA + L-Homoserine <=> CoA + O-Succinyl-L-homoserine (R01777, EC 2.3.1.46). Catalysed by homoserine O-acetyltransferase/O-succinyltransferase: metX (YH65_03125).
5) O-Succinyl-L-homoserine <=> L-Cystathionine. Reaction R03260. No gene is listed for this step.
6) From the product of step 3: L-Homoserine <=> O-Phospho-L-homoserine. Reaction R01771 (YH65_02130, YH65_07345), as in step 4 of module M00018.
7) O-Phospho-L-homoserine <=> L-Cystathionine. Reaction R13363. No gene is listed for this step.
8) L-Cystathionine <=> L-Homocysteine. L-Cystathionine + H2O <=> L-Homocysteine + Ammonia + Pyruvate (R01286, EC 4.4.1.13). Catalysed by cysteine-S-conjugate beta-lyase: YH65_09185.
9) L-Homocysteine <=> L-Methionine. 5-Methyltetrahydrofolate + L-Homocysteine <=> Tetrahydrofolate + L-Methionine (R00946, EC 2.1.1.13). Catalysed by 5-methyltetrahydrofolate--homocysteine methyltransferase: YH65_02980. Alternatively: 5-Methyltetrahydropteroyltri-L-glutamate + L-Homocysteine <=> Tetrahydropteroyltri-L-glutamate + L-Methionine (R04405, EC 2.1.1.14). Catalysed by 5-methyltetrahydropteroyltriglutamate--homocysteine methyltransferase: YH65_08525.

Pimeloyl-ACP biosynthesis, BioC-BioH pathway, malonyl-ACP => pimeloyl-ACP (module M00572, partly present):
1) Malonyl-[acyl-carrier protein] <=> Malonyl-[acp] methyl ester. S-Adenosyl-L-methionine + Malonyl-[acyl-carrier protein] <=> S-Adenosyl-L-homocysteine + Malonyl-[acp] methyl ester (R09543, EC 2.1.1.197). Catalysed by malonyl-CoA O-methyltransferase: YH65_00195.
2) Malonyl-[acp] methyl ester <=> 3-Ketoglutaryl-[acp] methyl ester. Malonyl-[acp] methyl ester + Malonyl-[acyl-carrier protein] <=> 3-Ketoglutaryl-[acp] methyl ester + CO2 + Acyl-carrier protein (R10115, EC 2.3.1.179). Catalysed by 3-oxoacyl-[acyl-carrier-protein] synthase II: YH65_00825.
3) 3-Ketoglutaryl-[acp] methyl ester <=> 3-Hydroxyglutaryl-[acp] methyl ester. 3-Ketoglutaryl-[acp] methyl ester + NADPH + H+ <=> 3-Hydroxyglutaryl-[acp] methyl ester + NADP+ (R10116, EC 1.1.1.100). Catalysed by 3-oxoacyl-[acyl-carrier protein] reductase: YH65_00675.
4) 3-Hydroxyglutaryl-[acp] methyl ester <=> Enoylglutaryl-[acp] methyl ester. 3-Hydroxyglutaryl-[acp] methyl ester <=> Enoylglutaryl-[acp] methyl ester + H2O (R10117, EC 4.2.1.59). Catalysed by 3-hydroxyacyl-[acyl-carrier-protein] dehydratase: YH65_04495.
5) Enoylglutaryl-[acp] methyl ester <=> Glutaryl-[acp] methyl ester. Enoylglutaryl-[acp] methyl ester + NADPH + H+ <=> Glutaryl-[acp] methyl ester + NADP+ (R10118, EC 1.3.1.10). Catalysed by enoyl-[acyl-carrier protein] reductase I: YH65_06085.
6) Glutaryl-[acp] methyl ester <=> 3-Ketopimeloyl-[acp] methyl ester. Glutaryl-[acp] methyl ester + Malonyl-[acyl-carrier protein] <=> 3-Ketopimeloyl-[acp] methyl ester + CO2 + Acyl-carrier protein (R10119, EC 2.3.1.179). Catalysed by 3-oxoacyl-[acyl-carrier-protein] synthase II: YH65_00825.
7) 3-Ketopimeloyl-[acp] methyl ester <=> 3-Hydroxypimeloyl-[acp] methyl ester. 3-Ketopimeloyl-[acp] methyl ester + NADPH + H+ <=> 3-Hydroxypimeloyl-[acp] methyl ester + NADP+ (R10120, EC 1.1.1.100). Catalysed by 3-oxoacyl-[acyl-carrier protein] reductase: YH65_00675.
8) 3-Hydroxypimeloyl-[acp] methyl ester <=> Enoylpimeloyl-[acp] methyl ester. 3-Hydroxypimeloyl-[acp] methyl ester <=> Enoylpimeloyl-[acp] methyl ester + H2O (R10121, EC 4.2.1.59). Catalysed by 3-hydroxyacyl-[acyl-carrier-protein] dehydratase: YH65_04495.
9) Enoylpimeloyl-[acp] methyl ester <=> Pimeloyl-[acyl-carrier protein] methyl ester. Enoylpimeloyl-[acp] methyl ester + NADPH + H+ <=> Pimeloyl-[acyl-carrier protein] methyl ester + NADP+ (R10122, EC 1.3.1.10). Catalysed by enoyl-[acyl-carrier protein] reductase I: YH65_06085.
10) Pimeloyl-[acyl-carrier protein] methyl ester <=> Pimeloyl-[acyl-carrier protein]. Reaction R09725. No gene is listed for this step.

Riboflavin biosynthesis, plants and bacteria, GTP => riboflavin/FMN/FAD (module M00125, partly present):
1) GTP <=> 2,5-Diamino-6-(5-phospho-D-ribosylamino)pyrimidin-4(3H)-one. GTP + 4 H2O <=> Formate + 2,5-Diamino-6-(5-phospho-D-ribosylamino)pyrimidin-4(3H)-one + 2 Orthophosphate (R00425, EC 3.5.4.25). Catalysed by GTP cyclohydrolase II: YH65_01760; 3,4-dihydroxy 2-butanone 4-phosphate synthase / GTP cyclohydrolase II: YH65_06045.
2) 2,5-Diamino-6-(5-phospho-D-ribosylamino)pyrimidin-4(3H)-one <=> 5-Amino-6-(5'-phosphoribosylamino)uracil. 2,5-Diamino-6-(5-phospho-D-ribosylamino)pyrimidin-4(3H)-one + H2O <=> 5-Amino-6-(5'-phosphoribosylamino)uracil + Ammonia (R03459, EC 3.5.4.26). Catalysed by diaminohydroxyphosphoribosylaminopyrimidine deaminase / 5-amino-6-(5-phosphoribosylamino)uracil reductase: YH65_02155.
3) 5-Amino-6-(5'-phosphoribosylamino)uracil <=> 5-Amino-6-(5'-phospho-D-ribitylamino)uracil. 5-Amino-6-(5'-phospho-D-ribitylamino)uracil + NADP+ <=> 5-Amino-6-(5'-phosphoribosylamino)uracil + NADPH + H+ (R03458, EC 1.1.1.193). Catalysed by diaminohydroxyphosphoribosylaminopyrimidine deaminase / 5-amino-6-(5-phosphoribosylamino)uracil reductase: YH65_02155.
4) 5-Amino-6-(5'-phospho-D-ribitylamino)uracil <=> 5-Amino-6-(1-D-ribitylamino)uracil. Reaction R07280. No gene is listed for this step.
5) New starting compound: D-Ribulose 5-phosphate <=> L-3,4-Dihydroxybutan-2-one 4-phosphate. D-Ribulose 5-phosphate <=> L-3,4-Dihydroxybutan-2-one 4-phosphate + Formate (R07281, EC 4.1.99.12). Catalysed by 3,4-dihydroxy 2-butanone 4-phosphate synthase / GTP cyclohydrolase II: YH65_06045.
6) 5-Amino-6-(1-D-ribitylamino)uracil + L-3,4-Dihydroxybutan-2-one 4-phosphate <=> 6,7-Dimethyl-8-(D-ribityl)lumazine. 5-Amino-6-(1-D-ribitylamino)uracil + L-3,4-Dihydroxybutan-2-one 4-phosphate <=> 6,7-Dimethyl-8-(D-ribityl)lumazine + 2 H2O + Orthophosphate (R04457, EC 2.5.1.78). Catalysed by 6,7-dimethyl-8-ribityllumazine synthase: ribH (YH65_02475).
7) 6,7-Dimethyl-8-(D-ribityl)lumazine <=> Riboflavin. 2 6,7-Dimethyl-8-(D-ribityl)lumazine <=> Riboflavin + 5-Amino-6-(1-D-ribitylamino)uracil (R00066, EC 2.5.1.9). Catalysed by riboflavin synthase: YH65_10030.
8) Riboflavin <=> FMN. ATP + Riboflavin <=> ADP + FMN (R00549, EC 2.7.1.26). Catalysed by riboflavin kinase / FMN adenylyltransferase: YH65_08905.
9) FMN <=> FAD. ATP + FMN <=> Diphosphate + FAD (R00161, EC 2.7.7.2). Catalysed by riboflavin kinase / FMN adenylyltransferase: YH65_08905.

C5 isoprenoid biosynthesis, non-mevalonate pathway (module M00096, partly present):
1) D-Glyceraldehyde 3-phosphate + Pyruvate <=> 1-Deoxy-D-xylulose 5-phosphate. Pyruvate + D-Glyceraldehyde 3-phosphate <=> 1-Deoxy-D-xylulose 5-phosphate + CO2 (R05636, EC 2.2.1.7). Catalysed by 1-deoxy-D-xylulose-5-phosphate synthase: YH65_01900.
2) 1-Deoxy-D-xylulose 5-phosphate <=> 2-C-Methyl-D-erythritol 4-phosphate. 2-C-Methyl-D-erythritol 4-phosphate + NADP+ <=> 1-Deoxy-D-xylulose 5-phosphate + NADPH + H+ (R05688, EC 1.1.1.267). Catalysed by 1-deoxy-D-xylulose-5-phosphate reductoisomerase: YH65_01275.
3) 2-C-Methyl-D-erythritol 4-phosphate <=> 4-(Cytidine 5'-diphospho)-2-C-methyl-D-erythritol. 2-C-Methyl-D-erythritol 4-phosphate + CTP <=> 4-(Cytidine 5'-diphospho)-2-C-methyl-D-erythritol + Diphosphate (R05633, EC 2.7.7.60). Catalysed by 2-C-methyl-D-erythritol 4-phosphate cytidylyltransferase / 2-C-methyl-D-erythritol 2,4-cyclodiphosphate synthase: YH65_08545.
4) 4-(Cytidine 5'-diphospho)-2-C-methyl-D-erythritol <=> 2-Phospho-4-(cytidine 5'-diphospho)-2-C-methyl-D-erythritol. 4-(Cytidine 5'-diphospho)-2-C-methyl-D-erythritol + ATP <=> 2-Phospho-4-(cytidine 5'-diphospho)-2-C-methyl-D-erythritol + ADP (R05634, EC 2.7.1.148). Catalysed by 4-diphosphocytidyl-2-C-methyl-D-erythritol kinase: YH65_09265.
5) 2-Phospho-4-(cytidine 5'-diphospho)-2-C-methyl-D-erythritol <=> 2-C-Methyl-D-erythritol 2,4-cyclodiphosphate. 2-Phospho-4-(cytidine 5'-diphospho)-2-C-methyl-D-erythritol <=> 2-C-Methyl-D-erythritol 2,4-cyclodiphosphate + CMP (R05637, EC 4.6.1.12). Catalysed by 2-C-methyl-D-erythritol 4-phosphate cytidylyltransferase / 2-C-methyl-D-erythritol 2,4-cyclodiphosphate synthase: YH65_08545.
6) 2-C-Methyl-D-erythritol 2,4-cyclodiphosphate <=> 1-Hydroxy-2-methyl-2-butenyl 4-diphosphate. 2-C-Methyl-D-erythritol 2,4-cyclodiphosphate + 2 Reduced ferredoxin <=> 1-Hydroxy-2-methyl-2-butenyl 4-diphosphate + H2O + 2 Oxidized ferredoxin (R08689, EC 1.17.7.1). Catalysed by (E)-4-hydroxy-3-methylbut-2-enyl-diphosphate synthase: YH65_01565. Alternatively: 1-Hydroxy-2-methyl-2-butenyl 4-diphosphate + H2O + Oxidized flavodoxin <=> 2-C-Methyl-D-erythritol 2,4-cyclodiphosphate + Reduced flavodoxin (R10859, EC 1.17.7.3). Catalysed by (E)-4-hydroxy-3-methylbut-2-enyl-diphosphate synthase: YH65_01565.
7) 1-Hydroxy-2-methyl-2-butenyl 4-diphosphate <=> Isopentenyl diphosphate. 1-Hydroxy-2-methyl-2-butenyl 4-diphosphate + 2 Reduced ferredoxin + 2 H+ <=> Isopentenyl diphosphate + 2 Oxidized ferredoxin + H2O (R05884, EC 1.17.7.4). Catalysed by 4-hydroxy-3-methylbut-2-en-1-yl diphosphate reductase: YH65_08390.
8) Isopentenyl diphosphate <=> Dimethylallyl diphosphate. Reaction R01123. No gene is listed for this step.

Cobalamin biosynthesis, cobyrinate a,c-diamide => cobalamin (module M00122, partly present):
1) Cob(II)yrinate a,c diamide <=> Adenosyl cobyrinate a,c diamide. Reaction R12184. No gene is listed for this step.
2) Adenosyl cobyrinate a,c diamide <=> Adenosyl cobyrinate hexaamide. Adenosyl cobyrinate a,c diamide + 4 L-Glutamine + 4 ATP + 4 H2O <=> Adenosyl cobyrinate hexaamide + 4 L-Glutamate + 4 Orthophosphate + 4 ADP (R05225, EC 6.3.5.10). Catalysed by adenosylcobyric acid synthase: YH65_07335.
3) Adenosyl cobyrinate hexaamide <=> Adenosyl cobinamide. ATP + Adenosyl cobyrinate hexaamide + (R)-1-Aminopropan-2-ol <=> ADP + Orthophosphate + Adenosyl cobinamide (R07302, EC 6.3.1.10). Catalysed by adenosylcobinamide-phosphate synthase: YH65_07340.
4) Adenosyl cobinamide <=> Adenosyl cobinamide phosphate. Adenosyl cobinamide + ATP <=> Adenosyl cobinamide phosphate + ADP (R05221, EC 2.7.1.156). Catalysed by adenosylcobinamide kinase / adenosylcobinamide-phosphate guanylyltransferase: YH65_07325. Alternatively: Adenosyl cobinamide + GTP <=> Adenosyl cobinamide phosphate + GDP (R06558, EC 2.7.1.156). Catalysed by adenosylcobinamide kinase / adenosylcobinamide-phosphate guanylyltransferase: YH65_07325.
* Alternative to steps 3-4: Adenosyl cobyrinate hexaamide <=> Adenosyl cobinamide phosphate. Adenosyl cobyrinate hexaamide + D-1-Aminopropan-2-ol O-phosphate + ATP <=> Adenosyl cobinamide phosphate + ADP + Orthophosphate (R06529, EC 6.3.1.10). Catalysed by adenosylcobinamide-phosphate synthase: YH65_07340.
5) Adenosyl cobinamide phosphate <=> Adenosine-GDP-cobinamide. Adenosyl cobinamide phosphate + GTP <=> Adenosine-GDP-cobinamide + Diphosphate (R05222, EC 2.7.7.62). Catalysed by adenosylcobinamide kinase / adenosylcobinamide-phosphate guanylyltransferase: YH65_07325.
6) New starting compound: Dimethylbenzimidazole <=> N1-(5-Phospho-alpha-D-ribosyl)-5,6-dimethylbenzimidazole. Reaction R04148. No gene is listed for this step.
7) N1-(5-Phospho-alpha-D-ribosyl)-5,6-dimethylbenzimidazole <=> alpha-Ribazole. Reaction R04594. No gene is listed for this step.
8) Adenosine-GDP-cobinamide + alpha-Ribazole <=> Cobamide coenzyme. Cobamide coenzyme + GMP <=> Adenosine-GDP-cobinamide + alpha-Ribazole (R05223, EC 2.7.8.26). Catalysed by adenosylcobinamide-GDP ribazoletransferase: YH65_07350.

Siroheme biosynthesis, glutamyl-tRNA => siroheme (module M00846, partly present):
1) L-Glutamyl-tRNA(Glu) <=> (S)-4-Amino-5-oxopentanoate. Reaction R04109 (YH65_07935), as in step 2 of module M00121.
2) (S)-4-Amino-5-oxopentanoate <=> 5-Aminolevulinate. Reaction R02272 (YH65_04545), as in step 3 of module M00121.
3) 5-Aminolevulinate <=> Porphobilinogen. Reaction R00036 (YH65_01755), as in step 4 of module M00121.
4) Porphobilinogen <=> Hydroxymethylbilane. Reaction R00084 (hemC), as in step 5 of module M00121.
5) Hydroxymethylbilane <=> Uroporphyrinogen III. Reaction R03165 (YH65_02640), as in step 6 of module M00121.
6) Uroporphyrinogen III <=> Precorrin 2. 2 S-Adenosyl-L-methionine + Uroporphyrinogen III <=> 2 S-Adenosyl-L-homocysteine + Precorrin 2 (R03194, EC 2.1.1.107). Catalysed by uroporphyrin-III C-methyltransferase: YH65_09605.
7) Precorrin 2 <=> Sirohydrochlorin. Precorrin 2 + NAD+ <=> Sirohydrochlorin + NADH + H+ (R03947, EC 1.3.1.76). Catalysed by precorrin-2 dehydrogenase: YH65_09585.
8) Sirohydrochlorin <=> Siroheme. Reaction R02864. No gene is listed for this step.

Thiamine biosynthesis, prokaryotes, AIR (+ DXP/glycine) => TMP/TPP (module M00895, partly present):
1) Sulfur-carrier protein <=> Adenylyl-[sulfur-carrier protein]. Reaction R07459. No gene is listed for this step.
2) Adenylyl-[sulfur-carrier protein] <=> Thiocarboxy-[sulfur-carrier protein]. [Enzyme]-S-sulfanylcysteine + Adenylyl-[sulfur-carrier protein] + Reduced acceptor <=> AMP + Thiocarboxy-[sulfur-carrier protein] + [Enzyme]-cysteine + Acceptor (R07461, EC 2.8.1.4). Catalysed by tRNA uracil 4-sulfurtransferase: YH65_05265.
3) New starting compound: Glycine <=> Iminoglycine. Glycine + Oxygen <=> Iminoglycine + Hydrogen peroxide (R07463, EC 1.4.3.19). Catalysed by glycine oxidase: YH65_08515.
4) 1-Deoxy-D-xylulose 5-phosphate + Iminoglycine + Thiocarboxy-[sulfur-carrier protein] <=> 2-[(2R,5Z)-2-Carboxy-4-methylthiazol-5(2H)-ylidene]ethyl phosphate. 1-Deoxy-D-xylulose 5-phosphate + Iminoglycine + Thiocarboxy-[sulfur-carrier protein] <=> 2-[(2R,5Z)-2-Carboxy-4-methylthiazol-5(2H)-ylidene]ethyl phosphate + Sulfur-carrier protein + 2 H2O (R10247, EC 2.8.1.10). Catalysed by thiazole synthase: YH65_08505.
5) 2-[(2R,5Z)-2-Carboxy-4-methylthiazol-5(2H)-ylidene]ethyl phosphate <=> 2-(2-Carboxy-4-methylthiazol-5-yl)ethyl phosphate. Reaction R09977. No gene is listed for this step.
6) New starting compound: Aminoimidazole ribotide <=> 4-Amino-2-methyl-5-(phosphooxymethyl)pyrimidine. Aminoimidazole ribotide + S-Adenosyl-L-methionine <=> 4-Amino-2-methyl-5-(phosphooxymethyl)pyrimidine + 5'-Deoxyadenosine + L-Methionine + Formate + CO (R03472, EC 4.1.99.17). Catalysed by phosphomethylpyrimidine synthase: YH65_08520.
7) 4-Amino-2-methyl-5-(phosphooxymethyl)pyrimidine <=> 4-Amino-5-hydroxymethyl-2-methylpyrimidine diphosphate. ATP + 4-Amino-2-methyl-5-(phosphooxymethyl)pyrimidine <=> ADP + 4-Amino-5-hydroxymethyl-2-methylpyrimidine diphosphate (R04509, EC 2.7.4.7). Catalysed by hydroxymethylpyrimidine/phosphomethylpyrimidine kinase: YH65_08495.
8) 4-Amino-5-hydroxymethyl-2-methylpyrimidine diphosphate + 2-(2-Carboxy-4-methylthiazol-5-yl)ethyl phosphate <=> Thiamin monophosphate. 4-Amino-5-hydroxymethyl-2-methylpyrimidine diphosphate + 2-(2-Carboxy-4-methylthiazol-5-yl)ethyl phosphate <=> Thiamin monophosphate + Diphosphate + CO2 (R10712, EC 2.5.1.3). Catalysed by thiamine-phosphate pyrophosphorylase: YH65_08500.
9) Thiamin monophosphate <=> Thiamin diphosphate. ATP + Thiamin monophosphate <=> ADP + Thiamin diphosphate (R00617, EC 2.7.4.16). Catalysed by thiamine-monophosphate kinase: YH65_05805.

De novo pyrimidine biosynthesis, glutamine (+ PRPP) => UMP (module M00051, partly present):
1) L-Glutamine <=> Carbamoyl phosphate. 2 ATP + L-Glutamine + HCO3- + H2O <=> 2 ADP + Orthophosphate + L-Glutamate + Carbamoyl phosphate (R00575, EC 6.3.5.5). Catalysed by carbamoyl-phosphate synthase large subunit: YH65_02610, carB (YH65_04470), YH65_07070; carbamoyl-phosphate synthase small subunit: YH65_10175.
2) Carbamoyl phosphate <=> N-Carbamoyl-L-aspartate. Carbamoyl phosphate + L-Aspartate <=> Orthophosphate + N-Carbamoyl-L-aspartate (R01397, EC 2.1.3.2). Catalysed by aspartate carbamoyltransferase catalytic subunit: YH65_01830.
3) N-Carbamoyl-L-aspartate <=> (S)-Dihydroorotate. (S)-Dihydroorotate + H2O <=> N-Carbamoyl-L-aspartate (R01993, EC 3.5.2.3). Catalysed by dihydroorotase: YH65_09225.
4) (S)-Dihydroorotate <=> Orotate. (S)-Dihydroorotate + Quinone <=> Orotate + Hydroquinone (R01868, EC 1.3.5.2). Catalysed by dihydroorotate dehydrogenase: YH65_07600.
5) Orotate + 5-Phospho-alpha-D-ribose 1-diphosphate <=> Orotidine 5'-phosphate. Orotidine 5'-phosphate + Diphosphate <=> Orotate + 5-Phospho-alpha-D-ribose 1-diphosphate (R01870, EC 2.4.2.10). Catalysed by orotate phosphoribosyltransferase: YH65_00180.
6) Orotidine 5'-phosphate <=> UMP. Orotidine 5'-phosphate <=> UMP + CO2 (R00965, EC 4.1.1.23). Catalysed by orotidine-5'-phosphate decarboxylase: YH65_05115.

Pyrimidine deoxyribonucleotide biosynthesis, UDP => dTTP (module M00938, partly present):
1) UDP <=> dUDP. Reaction R02018 (YH65_10885, YH65_09765, YH65_10905), as in step 7 of module M00053.
2) dUDP <=> dUTP. Reaction R02331 (YH65_01915), as in step 8 of module M00053.
3) dUTP <=> dUMP. Reaction R02100. No gene is listed for this step.
4) dUMP <=> dTMP. 5,10-Methylenetetrahydrofolate + dUMP + NADPH + H+ <=> Tetrahydrofolate + dTMP + NADP+ (R06613, EC 2.1.1.148). Catalysed by thymidylate synthase (FAD): YH65_10500.
5) dTMP <=> dTDP. ATP + dTMP <=> ADP + dTDP (R02094, EC 2.7.4.9). Catalysed by dTMP kinase: YH65_06915.
6) dTDP <=> dTTP. ATP + dTDP <=> ADP + dTTP (R02093, EC 2.7.4.6). Catalysed by nucleoside-diphosphate kinase: YH65_01915.

Pantothenate biosynthesis, valine/L-aspartate => pantothenate (module M00119, partly present):
1) L-Valine <=> 3-Methyl-2-oxobutanoic acid. Reaction R01214 (YH65_09835), as in step 5 of module M00019.
2) 3-Methyl-2-oxobutanoic acid <=> 2-Dehydropantoate. 5,10-Methylenetetrahydrofolate + 3-Methyl-2-oxobutanoic acid + H2O <=> Tetrahydrofolate + 2-Dehydropantoate (R01226, EC 2.1.2.11). Catalysed by 3-methyl-2-oxobutanoate hydroxymethyltransferase: YH65_01715.
3) 2-Dehydropantoate <=> (R)-Pantoate. Reaction R02472. No gene is listed for this step.
4) New starting compound: L-Aspartate <=> beta-Alanine. L-Aspartate <=> beta-Alanine + CO2 (R00489, EC 4.1.1.11). Catalysed by aspartate 1-decarboxylase: YH65_00265.
5) (R)-Pantoate + beta-Alanine <=> Pantothenate. ATP + (R)-Pantoate + beta-Alanine <=> AMP + Diphosphate + Pantothenate (R02473, EC 6.3.2.1). Catalysed by pantoate--beta-alanine ligase: YH65_09460.

Fatty acid biosynthesis, initiation (module M00082, partly present):
1) Acetyl-CoA <=> Malonyl-CoA. ATP + Acetyl-CoA + HCO3- <=> ADP + Orthophosphate + Malonyl-CoA (R00742, EC 6.4.1.2). Catalysed by acetyl-CoA carboxylase carboxyl transferase subunit alpha: YH65_00830; acetyl-CoA carboxylase carboxyl transferase subunit beta: YH65_07410.
2) Malonyl-CoA <=> Malonyl-[acyl-carrier protein]. Malonyl-CoA + Acyl-carrier protein <=> CoA + Malonyl-[acyl-carrier protein] (R01626, EC 2.3.1.39). Catalysed by [acyl-carrier-protein] S-malonyltransferase: YH65_03300.
3) From the substrate of step 1: Acetyl-CoA <=> Acetyl-[acyl-carrier protein]. Reaction R01624. No gene is listed for this step.
4) Acetyl-[acyl-carrier protein] + Malonyl-[acyl-carrier protein] <=> Acetoacetyl-[acp]. Reaction R04355 (YH65_00825), as in step 1 of module M00083.
* Alternative to steps 3-4: Acetyl-CoA + Malonyl-[acyl-carrier protein] <=> Acetoacetyl-[acp]. Acetyl-CoA + Malonyl-[acyl-carrier protein] <=> Acetoacetyl-[acp] + CoA + CO2 (R10707, EC 2.3.1.180). Catalysed by 3-oxoacyl-[acyl-carrier-protein] synthase III: YH65_01935.

Adenine ribonucleotide degradation, AMP => Urate (module M00958, partly present):
1) AMP <=> IMP. Reaction R00181. No gene is listed for this step.
2) IMP <=> Inosine. IMP + H2O <=> Inosine + Orthophosphate (R01126, EC 3.1.3.5). Catalysed by 5'-nucleotidase: YH65_05425, YH65_09885; 5'/3'-nucleotidase: YH65_06540; 5'-nucleotidase / UDP-sugar diphosphatase: YH65_07455, YH65_08215.
3) From the substrate of step 1: AMP <=> Adenosine. AMP + H2O <=> Adenosine + Orthophosphate (R00183, EC 3.1.3.5). Catalysed by 5'-nucleotidase: YH65_05425, YH65_09885; 5'/3'-nucleotidase: YH65_06540; 5'-nucleotidase / UDP-sugar diphosphatase: YH65_07455, YH65_08215.
4) Adenosine <=> Inosine. Adenosine + H2O <=> Inosine + Ammonia (R01560, EC 3.5.4.4). Catalysed by purine-nucleoside/S-methyl-5'-thioadenosine phosphorylase / adenosine deaminase: YH65_06995.
5) Inosine <=> Hypoxanthine. Inosine + Orthophosphate <=> Hypoxanthine + alpha-D-Ribose 1-phosphate (R01863, EC 2.4.2.1). Catalysed by purine-nucleoside/S-methyl-5'-thioadenosine phosphorylase / adenosine deaminase: YH65_06995; purine/pyrimidine-nucleoside phosphorylase: YH65_10895.
6) Hypoxanthine <=> Xanthine. Reaction R01768 or R01769. No gene is listed for this step.
7) Xanthine <=> Urate. Reaction R02103 or R02107. No gene is listed for this step.

Tyrosine biosynthesis, chorismate => HPP => tyrosine (module M00025, partly present):
1) Chorismate <=> Prephenate (R01715, EC 5.4.99.5). Catalysed by chorismate mutase / prephenate dehydratase: YH65_01885.
2) Prephenate <=> 3-(4-Hydroxyphenyl)pyruvate. Prephenate + NAD+ <=> 3-(4-Hydroxyphenyl)pyruvate + CO2 + NADH + H+ (R01728, EC 1.3.1.12). Catalysed by prephenate dehydrogenase: YH65_02050.
3) 3-(4-Hydroxyphenyl)pyruvate <=> L-Tyrosine. L-Tyrosine + 2-Oxoglutarate <=> 3-(4-Hydroxyphenyl)pyruvate + L-Glutamate (R00734, EC 2.6.1.1, 2.6.1.9). Catalysed by aspartate aminotransferase: YH65_06955; histidinol-phosphate aminotransferase: YH65_01890.

C10-C20 isoprenoid biosynthesis, bacteria (module M00364, partly present):
1) Dimethylallyl diphosphate + Isopentenyl diphosphate <=> Geranyl diphosphate. Dimethylallyl diphosphate + Isopentenyl diphosphate <=> Diphosphate + Geranyl diphosphate (R01658, EC 2.5.1.1). Catalysed by geranylgeranyl diphosphate synthase, type II: YH65_01390.
2) Geranyl diphosphate + Isopentenyl diphosphate <=> trans,trans-Farnesyl diphosphate. Geranyl diphosphate + Isopentenyl diphosphate <=> Diphosphate + trans,trans-Farnesyl diphosphate (R02003, EC 2.5.1.10). Catalysed by geranylgeranyl diphosphate synthase, type II: YH65_01390.
3) trans,trans-Farnesyl diphosphate + Isopentenyl diphosphate <=> Geranylgeranyl diphosphate. trans,trans-Farnesyl diphosphate + Isopentenyl diphosphate <=> Diphosphate + Geranylgeranyl diphosphate (R02061, EC 2.5.1.29). Catalysed by geranylgeranyl diphosphate synthase, type II: YH65_01390.

C1-unit interconversion, prokaryotes (module M00140, partly present):
1) Tetrahydrofolate <=> 5,10-Methylenetetrahydrofolate. 5,10-Methylenetetrahydrofolate + Glycine + H2O <=> Tetrahydrofolate + L-Serine (R00945, EC 2.1.2.1). Catalysed by glycine hydroxymethyltransferase: glyA (YH65_08825).
2) 5,10-Methylenetetrahydrofolate <=> 5,10-Methenyltetrahydrofolate. 5,10-Methylenetetrahydrofolate + NADP+ <=> 5,10-Methenyltetrahydrofolate + NADPH (R01220, EC 1.5.1.5). Catalysed by methylenetetrahydrofolate dehydrogenase (NADP+) / methenyltetrahydrofolate cyclohydrolase: YH65_05065.
3) 5,10-Methenyltetrahydrofolate <=> 10-Formyltetrahydrofolate. 5,10-Methenyltetrahydrofolate + H2O <=> 10-Formyltetrahydrofolate + H+ (R01655, EC 3.5.4.9). Catalysed by methylenetetrahydrofolate dehydrogenase (NADP+) / methenyltetrahydrofolate cyclohydrolase: YH65_05065.
4) 10-Formyltetrahydrofolate <=> Tetrahydrofolate. Reaction R00943. No gene is listed for this step.

Isoleucine biosynthesis, pyruvate => 2-oxobutanoate (module M00535, partly present):
1) Pyruvate <=> (R)-2-Methylmalate. Reaction R07399. No gene is listed for this step.
2) (R)-2-Methylmalate <=> 2-Methylmaleate. (R)-2-Methylmalate <=> 2-Methylmaleate + H2O (R03896, EC 4.2.1.35). Catalysed by 3-isopropylmalate/(R)-2-methylmalate dehydratase large subunit: YH65_01290; 3-isopropylmalate/(R)-2-methylmalate dehydratase small subunit: YH65_03435.
3) 2-Methylmaleate <=> D-erythro-3-Methylmalate. 2-Methylmaleate + H2O <=> D-erythro-3-Methylmalate (R03898, EC 4.2.1.35). Catalysed by 3-isopropylmalate/(R)-2-methylmalate dehydratase large subunit: YH65_01290; 3-isopropylmalate/(R)-2-methylmalate dehydratase small subunit: YH65_03435.
4) D-erythro-3-Methylmalate <=> 2-Oxobutanoate. 2-Oxobutanoate + CO2 + NADH + H+ <=> D-erythro-3-Methylmalate + NAD+ (R00994, EC 1.1.1.85). Catalysed by 3-isopropylmalate dehydrogenase: YH65_03440.

Lipoic acid biosynthesis, plants and bacteria, octanoyl-ACP => dihydrolipoyl-E2/H (module M00881, partly present):
1) Octanoyl-[acp] <=> [Lipoyl-carrier protein E2]-N6-octanoyl-L-lysine. Reaction R12427. No gene is listed for this step.
2) [Lipoyl-carrier protein E2]-N6-octanoyl-L-lysine <=> Enzyme N6-(dihydrolipoyl)lysine. [Lipoyl-carrier protein E2]-N6-octanoyl-L-lysine + [Fe-S] cluster scaffold protein carrying a [4Fe-4S]2+ cluster + 2 S-Adenosyl-L-methionine + 2 Reduced [2Fe-2S] ferredoxin + 8 H+ <=> Enzyme N6-(dihydrolipoyl)lysine + [Fe-S] cluster scaffold protein + 2 Hydrogen sulfide + 4 Fe2+ + 2 L-Methionine + 2 5'-Deoxyadenosine + 2 Oxidized [2Fe-2S] ferredoxin (R12423, EC 2.8.1.8). Catalysed by lipoyl synthase: YH65_06810.
3) From the substrate of step 1: Octanoyl-[acp] <=> [Glycine cleavage system H]-N6-octanoyl-L-lysine. Octanoyl-[acp] + Glycine cleavage system H <=> [Glycine cleavage system H]-N6-octanoyl-L-lysine + Acyl-carrier protein (R12428, EC 2.3.1.181). Catalysed by lipoyl(octanoyl) transferase: YH65_06805.
4) [Glycine cleavage system H]-N6-octanoyl-L-lysine <=> Dihydrolipoylprotein. [Glycine cleavage system H]-N6-octanoyl-L-lysine + [Fe-S] cluster scaffold protein carrying a [4Fe-4S]2+ cluster + 2 S-Adenosyl-L-methionine + 2 Reduced [2Fe-2S] ferredoxin + 8 H+ <=> Dihydrolipoylprotein + [Fe-S] cluster scaffold protein + 2 Hydrogen sulfide + 4 Fe2+ + 2 L-Methionine + 2 5'-Deoxyadenosine + 2 Oxidized [2Fe-2S] ferredoxin (R12424, EC 2.8.1.8). Catalysed by lipoyl synthase: YH65_06810.

Guanine ribonucleotide degradation, GMP => Urate (module M00959, partly present):
1) GMP <=> Guanosine. GMP + H2O <=> Guanosine + Orthophosphate (R01227, EC 3.1.3.5). Catalysed by 5'-nucleotidase: YH65_05425, YH65_09885; 5'/3'-nucleotidase: YH65_06540; 5'-nucleotidase / UDP-sugar diphosphatase: YH65_07455, YH65_08215.
2) Guanosine <=> Guanine. Guanosine + Orthophosphate <=> Guanine + alpha-D-Ribose 1-phosphate (R02147, EC 2.4.2.1). Catalysed by purine-nucleoside/S-methyl-5'-thioadenosine phosphorylase / adenosine deaminase: YH65_06995; purine/pyrimidine-nucleoside phosphorylase: YH65_10895.
3) Guanine <=> Xanthine. Guanine + H2O <=> Xanthine + Ammonia (R01676, EC 3.5.4.3). Catalysed by guanine deaminase: YH65_05745.
4) Xanthine <=> Urate. Reaction R02103 or R02107. No gene is listed for this step.
